Pathway: Thiamine metabolism - Maribacter sp. 1_2014MBL_MicDiv
KEGG pathway marm00730
Organism: Maribacter sp. 1_2014MBL_MicDiv (Prokaryotes > Bacteria > Bacteroidota > Maribacter)
Projected from a reference pathway through KEGG orthologs, so not all of it need apply to this organism.
Class: Metabolism > Metabolism of cofactors and vitamins

Thiamine salvage pathway, HMP/HET => TMP (module M00899, complete in this genome):
1. 5-(2-Hydroxyethyl)-4-methylthiazole => 4-Methyl-5-(2-phosphooxyethyl)thiazole. ATP + 5-(2-Hydroxyethyl)-4-methylthiazole <=> ADP + 4-Methyl-5-(2-phosphooxyethyl)thiazole (R04448, EC 2.7.1.50). Catalysed by hydroxyethylthiazole kinase: YQ22_17215.
2. New starting compound: 4-Amino-5-hydroxymethyl-2-methylpyrimidine => 4-Amino-2-methyl-5-(phosphooxymethyl)pyrimidine. ATP + 4-Amino-5-hydroxymethyl-2-methylpyrimidine <=> ADP + 4-Amino-2-methyl-5-(phosphooxymethyl)pyrimidine (R03471, EC 2.7.1.49). Catalysed by hydroxymethylpyrimidine/phosphomethylpyrimidine kinase: YQ22_17200.
3. 4-Amino-2-methyl-5-(phosphooxymethyl)pyrimidine => 4-Amino-5-hydroxymethyl-2-methylpyrimidine diphosphate. ATP + 4-Amino-2-methyl-5-(phosphooxymethyl)pyrimidine <=> ADP + 4-Amino-5-hydroxymethyl-2-methylpyrimidine diphosphate (R04509, EC 2.7.4.7). Catalysed by hydroxymethylpyrimidine/phosphomethylpyrimidine kinase: YQ22_17200.
4. 4-Amino-5-hydroxymethyl-2-methylpyrimidine diphosphate + 4-Methyl-5-(2-phosphooxyethyl)thiazole => Thiamin monophosphate. 4-Amino-5-hydroxymethyl-2-methylpyrimidine diphosphate + 4-Methyl-5-(2-phosphooxyethyl)thiazole <=> Diphosphate + Thiamin monophosphate (R03223, EC 2.5.1.3). Catalysed by thiamine-phosphate pyrophosphorylase: YQ22_17210, YQ22_17960, YQ22_17965.

Thiamine biosynthesis, prokaryotes, AIR (+ DXP/tyrosine) => TMP/TPP (module M00127, partly present):
1. Sulfur-carrier protein => Adenylyl-[sulfur-carrier protein]. Reaction R07459. No gene is listed for this step.
2. Adenylyl-[sulfur-carrier protein] => Thiocarboxy-[sulfur-carrier protein]. Reaction R07461. No gene is listed for this step.
3. New starting compound: L-Tyrosine => Iminoglycine. L-Tyrosine + S-Adenosyl-L-methionine + Reduced acceptor <=> Iminoglycine + 4-Cresol + 5'-Deoxyadenosine + L-Methionine + Acceptor (R10246, EC 4.1.99.19). Catalysed by 2-iminoacetate synthase: thiH (YQ22_17950).
4. 1-Deoxy-D-xylulose 5-phosphate + Iminoglycine + Thiocarboxy-[sulfur-carrier protein] => 2-[(2R,5Z)-2-Carboxy-4-methylthiazol-5(2H)-ylidene]ethyl phosphate. 1-Deoxy-D-xylulose 5-phosphate + Iminoglycine + Thiocarboxy-[sulfur-carrier protein] <=> 2-[(2R,5Z)-2-Carboxy-4-methylthiazol-5(2H)-ylidene]ethyl phosphate + Sulfur-carrier protein + 2 H2O (R10247, EC 2.8.1.10). Catalysed by thiazole synthase: YQ22_17955.
5. 2-[(2R,5Z)-2-Carboxy-4-methylthiazol-5(2H)-ylidene]ethyl phosphate => 2-(2-Carboxy-4-methylthiazol-5-yl)ethyl phosphate. Reaction R09977. No gene is listed for this step.
6. New starting compound: Aminoimidazole ribotide => 4-Amino-2-methyl-5-(phosphooxymethyl)pyrimidine. Aminoimidazole ribotide + S-Adenosyl-L-methionine <=> 4-Amino-2-methyl-5-(phosphooxymethyl)pyrimidine + 5'-Deoxyadenosine + L-Methionine + Formate + CO (R03472, EC 4.1.99.17). Catalysed by phosphomethylpyrimidine synthase: YQ22_17970.
7. 4-Amino-2-methyl-5-(phosphooxymethyl)pyrimidine => 4-Amino-5-hydroxymethyl-2-methylpyrimidine diphosphate. Reaction R04509 (YQ22_17200), as in step 3 of module M00899.
8. 4-Amino-5-hydroxymethyl-2-methylpyrimidine diphosphate + 2-(2-Carboxy-4-methylthiazol-5-yl)ethyl phosphate => Thiamin monophosphate. 4-Amino-5-hydroxymethyl-2-methylpyrimidine diphosphate + 2-(2-Carboxy-4-methylthiazol-5-yl)ethyl phosphate <=> Thiamin monophosphate + Diphosphate + CO2 (R10712, EC 2.5.1.3). Catalysed by thiamine-phosphate pyrophosphorylase: YQ22_17210, YQ22_17960, YQ22_17965.
9. Thiamin monophosphate => Thiamin diphosphate. ATP + Thiamin monophosphate <=> ADP + Thiamin diphosphate (R00617, EC 2.7.4.16). Catalysed by thiamine-monophosphate kinase: YQ22_08790.

Further reactions:
Thiamin monophosphate => Thiamine. Thiamin monophosphate + H2O <=> Thiamine + Orthophosphate (R02135, EC 3.1.3.1, 3.1.3.100). Catalysed by alkaline phosphatase: YQ22_12180, YQ22_12205; ribosome biogenesis GTPase / thiamine phosphate phosphatase: YQ22_04140.
Thiamin diphosphate => Thiamin monophosphate. Thiamin diphosphate + H2O <=> Thiamin monophosphate + Orthophosphate (R00615, EC 3.6.1.-). Catalysed by ribosome biogenesis GTPase / thiamine phosphate phosphatase: YQ22_04140.
Thiamin diphosphate => Thiamin triphosphate. Thiamin diphosphate + ADP <=> Thiamin triphosphate + AMP (R11319, EC 2.7.4.3). Catalysed by adenylate kinase: YQ22_11510.
Thiamine => 4-Amino-5-hydroxymethyl-2-methylpyrimidine + 5-(2-Hydroxyethyl)-4-methylthiazole. Thiamine + H2O <=> 4-Amino-5-hydroxymethyl-2-methylpyrimidine + 5-(2-Hydroxyethyl)-4-methylthiazole + H+ (R02133, EC 3.5.99.2). Catalysed by thiaminase (transcriptional activator TenA): YQ22_17205.
4-Amino-5-aminomethyl-2-methylpyrimidine => 4-Amino-5-hydroxymethyl-2-methylpyrimidine. 4-Amino-5-aminomethyl-2-methylpyrimidine + H2O <=> 4-Amino-5-hydroxymethyl-2-methylpyrimidine + Ammonia (R09993, EC 3.5.99.2). Catalysed by thiaminase (transcriptional activator TenA): YQ22_17205.
D-Glyceraldehyde 3-phosphate + Pyruvate => 1-Deoxy-D-xylulose 5-phosphate. Pyruvate + D-Glyceraldehyde 3-phosphate <=> 1-Deoxy-D-xylulose 5-phosphate + CO2 (R05636, EC 2.2.1.7). Catalysed by 1-deoxy-D-xylulose-5-phosphate synthase: YQ22_09345.
[Enzyme]-cysteine + L-Cysteine => [Enzyme]-S-sulfanylcysteine. [Enzyme]-cysteine + L-Cysteine <=> [Enzyme]-S-sulfanylcysteine + L-Alanine (R07460, EC 2.8.1.7). Catalysed by cysteine desulfurase: YQ22_14330.

Modules complete in this genome:
Thiamine salvage pathway, HMP/HET => TMP (M00899)
